One subsystem of SRR9219888.asm1 (Gibbons-Lab/2021_microbiome_course_data), a genome-scale metabolic model of an organism or community that the file does not name: 282 reactions and 12 genes (part 2 of 2).
The model file names no subsystems; reactions are grouped by the subsystem or pathway that their identifiers have in BiGG, VMH, KEGG or MetaCyc, so a group may be only a fragment of its pathway.

- D-Glyceraldehyde [extracellular space] ⇌ D-Glyceraldehyde [periplasm]. Glyceraldehyde transport via diffusion (extracellular to periplasm), encoded by k141_128_25 or k141_177_68 or k141_23_21 or k141_269_20 or k141_296_1.
- Glycine betaine [extracellular space] ⇌ Glycine betaine [periplasm]. Glycine betaine transport via diffusion (extracellular to periplasm), encoded by k141_128_25 or k141_177_68 or k141_23_21 or k141_269_20 or k141_296_1.
- Glycerol 2-phosphate [extracellular space] ⇌ Glycerol 2-phosphate [periplasm]. Glycerol-2-phosphate transport via diffusion (extracellular to periplasm), encoded by k141_128_25 or k141_177_68 or k141_23_21 or k141_269_20 or k141_296_1.
- Glycerol 3-phosphate [extracellular space] ⇌ Glycerol 3-phosphate [periplasm]. Glycerol-3-phosphate transport via diffusion (extracellular to periplasm), encoded by k141_128_25 or k141_177_68 or k141_23_21 or k141_269_20 or k141_296_1.
- (R)-Glycerate [extracellular space] ⇌ (R)-Glycerate [periplasm]. D-glycerate transport via diffusion (extracellular to periplasm), encoded by k141_128_25 or k141_177_68 or k141_23_21 or k141_269_20 or k141_296_1.
- Glycolate [extracellular space] ⇌ Glycolate [periplasm]. Glycolate transport via diffusion (extracellular to periplasm), encoded by k141_128_25 or k141_177_68 or k141_23_21 or k141_269_20 or k141_296_1.
- Glycerol [extracellular space] ⇌ Glycerol [periplasm]. Glycerol transport via diffusion (extracellular to periplasm), encoded by k141_128_25 or k141_177_68 or k141_23_21 or k141_269_20 or k141_296_1.
- Glycine [extracellular space] ⇌ Glycine [periplasm]. Glycine transport via diffusion (extracellular to periplasm), encoded by k141_128_25 or k141_177_68 or k141_23_21 or k141_269_20 or k141_296_1.
- GMP [extracellular space] ⇌ GMP [periplasm]. GMP transport via diffusion (extracellular to periplasm), encoded by k141_128_25 or k141_177_68 or k141_23_21 or k141_269_20 or k141_296_1.
- Guanosine [extracellular space] ⇌ Guanosine [periplasm]. Guanosine transport via diffusion (extracellular to periplasm), encoded by k141_128_25 or k141_177_68 or k141_23_21 or k141_269_20 or k141_296_1.
- Reduced glutathione [extracellular space] ⇌ Reduced glutathione [periplasm]. Glutathione transport via diffusion (extracellular to periplasm), encoded by k141_128_25 or k141_177_68 or k141_23_21 or k141_269_20 or k141_296_1.
- GTP [extracellular space] ⇌ GTP [periplasm]. GTP transport via diffusion (extracellular to periplasm), encoded by k141_128_25 or k141_177_68 or k141_23_21 or k141_269_20 or k141_296_1.
- Hydrogen peroxide [extracellular space] ⇌ Hydrogen peroxide [periplasm]. Hydrogen peroxide transport via diffusion (external), encoded by k141_128_25 or k141_177_68 or k141_23_21 or k141_269_20 or k141_296_1 (can also be spontaneous).
- H2O [extracellular space] ⇌ H2O [periplasm]. H2O transport via diffusion (extracellular to periplasm), encoded by k141_128_25 or k141_177_68 or k141_23_21 or k141_265_168 or k141_269_20 or k141_293_65 or k141_296_1 (can also be spontaneous).
- Hydrogen sulfide [extracellular space] ⇌ Hydrogen sulfide [periplasm]. H2s transport via diffusion (extracellular to periplasm), encoded by k141_128_25 or k141_177_68 or k141_23_21 or k141_269_20 or k141_296_1.
- Hydrogen [extracellular space] ⇌ Hydrogen [periplasm]. Hydrogen transport via diffusion (extracellular to periplasm), encoded by k141_128_25 or k141_177_68 or k141_23_21 or k141_269_20 or k141_296_1 or (k141_128_96 and k141_265_153).
- 3-hydroxycinnamic acid [extracellular space] ⇌ 3-hydroxycinnamic acid [periplasm]. 3-hydroxycinnamic acid transport via diffusion (extracellular to periplasm), encoded by k141_128_25 or k141_177_68 or k141_23_21 or k141_269_20 or k141_296_1.
- Mercury charged 2 [extracellular space] ⇌ Mercury charged 2 [periplasm]. Mercury (Hg+2) transport via diffusion (extracellular to periplasm), encoded by k141_128_25 or k141_177_68 or k141_23_21 or k141_269_20 or k141_296_1.
- L-Histidine [extracellular space] ⇌ L-Histidine [periplasm]. L-histidine transport via diffusion (extracellular to periplasm), encoded by k141_128_25 or k141_177_68 or k141_23_21 or k141_269_20 or k141_296_1.
- L-Homoserine [extracellular space] ⇌ L-Homoserine [periplasm]. L-homoserine transport via diffusion (extracellular to periplasm), encoded by k141_128_25 or k141_177_68 or k141_23_21 or k141_269_20 or k141_296_1.
- 3-(3-hydroxy-phenyl)propionate [extracellular space] ⇌ 3-(3-hydroxy-phenyl)propionate [periplasm]. 3-(3-hydroxyphenyl)propionate transport via diffusion (extracellular to periplasm), encoded by k141_128_25 or k141_177_68 or k141_23_21 or k141_269_20 or k141_296_1.
- Hexanoate (n-C6:0) [extracellular space] ⇌ Hexanoate (n-C6:0) [periplasm]. Hexanoate transport via diffusion (extracellular to periplasm), encoded by k141_128_25 or k141_177_68 or k141_23_21 or k141_269_20 or k141_296_1.
- Hypoxanthine [extracellular space] ⇌ Hypoxanthine [periplasm]. Hypoxanthine transport via diffusion (extracellular to periplasm), encoded by k141_128_25 or k141_177_68 or k141_23_21 or k141_269_20 or k141_296_1.
- H+ [extracellular space] ⇌ H+ [periplasm]. Proton transport via diffusion (extracellular to periplasm), encoded by k141_128_25 or k141_177_68 or k141_23_21 or k141_269_20 or k141_296_1.
- Isocitrate [extracellular space] ⇌ Isocitrate [periplasm]. Citrate transport via diffusion extracellular to periplasm, encoded by k141_128_25 or k141_23_21 or k141_269_20 or k141_296_1.
- L-Idonate [extracellular space] ⇌ L-Idonate [periplasm]. L-idonate transport via diffusion (extracellular to periplasm), encoded by k141_128_25 or k141_177_68 or k141_23_21 or k141_269_20 or k141_296_1.
- L-Isoleucine [extracellular space] ⇌ L-Isoleucine [periplasm]. L-isoleucine transport via diffusion (extracellular to periplasm), encoded by k141_128_25 or k141_177_68 or k141_23_21 or k141_269_20 or k141_296_1.
- IMP [extracellular space] ⇌ IMP [periplasm]. IMP transport via diffusion (extracellular to periplasm), encoded by k141_128_25 or k141_177_68 or k141_23_21 or k141_269_20 or k141_296_1.
- Indole [extracellular space] ⇌ Indole [periplasm]. Indole transport via diffusion (extracellular to periplasm), encoded by k141_128_25 or k141_177_68 or k141_23_21 or k141_269_20 or k141_296_1.
- Myo-Inositol [extracellular space] ⇌ Myo-Inositol [periplasm]. Inositol transport via diffusion (extracellular to periplasm), encoded by k141_128_25 or k141_177_68 or k141_23_21 or k141_269_20 or k141_296_1.
- Isethionic acid [extracellular space] ⇌ Isethionic acid [periplasm]. Isethionate transport via diffusion (extracellular to periplasm), encoded by k141_128_25 or k141_177_68 or k141_23_21 or k141_269_20 or k141_296_1.
- Potassium [extracellular space] ⇌ Potassium [periplasm]. Potassium transport via diffusion (extracellular to periplasm), encoded by k141_128_25 or k141_177_68 or k141_23_21 or k141_269_20 or k141_296_1.
- L-alanine-D-glutamate [extracellular space] ⇌ L-alanine-D-glutamate [periplasm]. L-alanyl-D-glutamate transport via diffusion (extracellular to periplasm), encoded by k141_128_25 or k141_23_21 or k141_269_20 or k141_296_1.
- L-alanine-L-glutamate [extracellular space] ⇌ L-alanine-L-glutamate [periplasm]. L-alanyl-L-glutamate transport via diffusion (extracellular to periplasm), encoded by k141_128_25 or k141_23_21 or k141_269_20 or k141_296_1.
- Lactose [extracellular space] ⇌ Lactose [periplasm]. Lactose transport via diffusion (extracellular to periplasm), encoded by k141_128_25 or k141_177_68 or k141_23_21 or k141_269_20 or k141_296_1.
- L-Leucine [extracellular space] ⇌ L-Leucine [periplasm]. L-leucine transport via diffusion (extracellular to periplasm), encoded by k141_128_25 or k141_177_68 or k141_23_21 or k141_269_20 or k141_296_1.
- Lipoate [extracellular space] ⇌ Lipoate [periplasm]. Lipoate transport via diffusion (extracellular to periplasm), encoded by k141_128_25 or k141_23_21 or k141_269_20 or k141_296_1.
- L-Lysine [extracellular space] ⇌ L-Lysine [periplasm]. L-lysine transport via diffusion (extracellular to periplasm), encoded by k141_128_25 or k141_177_68 or k141_23_21 or k141_269_20 or k141_296_1.
- L-Lyxose [extracellular space] ⇌ L-Lyxose [periplasm]. L-Lyxose transport via diffusion (extracellular to periplasm), encoded by k141_128_25 or k141_177_68 or k141_23_21 or k141_269_20 or k141_296_1.
- L-Lactate [extracellular space] ⇌ L-Lactate [periplasm]. L-lactate transport via diffusion (extracellular to periplasm), encoded by k141_128_25 or k141_177_68 or k141_23_21 or k141_269_20 or k141_296_1.
- D-Malate [extracellular space] ⇌ D-Malate [periplasm]. D-Malate transport via diffusion (extracellular to periplasm), encoded by k141_128_25 or k141_177_68 or k141_23_21 or k141_269_20 or k141_296_1.
- L-Malate [extracellular space] ⇌ L-Malate [periplasm]. Malate transport via diffusion (extracellular to periplasm), encoded by k141_128_25 or k141_177_68 or k141_23_21 or k141_269_20 or k141_296_1.
- D-Mannose 6-phosphate [extracellular space] ⇌ D-Mannose 6-phosphate [periplasm]. Mannose 6-phosphate transport via diffusion (extracellular to periplasm), encoded by k141_128_25 or k141_177_68 or k141_23_21 or k141_269_20 or k141_296_1.
- 2(alpha-D-Mannosyl)-D-glycerate [extracellular space] ⇌ 2(alpha-D-Mannosyl)-D-glycerate [periplasm]. 2-O-alpha-mannosyl-D-glycerate transport via diffusion (extracellular to periplasm), encoded by k141_128_25 or k141_177_68 or k141_23_21 or k141_269_20 or k141_296_1.
- D-Mannose [extracellular space] ⇌ D-Mannose [periplasm]. D-mannose transport via diffusion (extracellular to periplasm), encoded by k141_128_25 or k141_177_68 or k141_23_21 or k141_269_20 or k141_296_1.
- Melibiose [extracellular space] ⇌ Melibiose [periplasm]. Melibiose transport via diffusion (extracellular to periplasm), encoded by k141_128_25 or k141_177_68 or k141_23_21 or k141_269_20 or k141_296_1.
- Methanol [extracellular space] ⇌ Methanol [periplasm]. Methanol transport via diffusion (extracellular to periplasm), encoded by k141_128_25 or k141_23_21 or k141_269_20 or k141_296_1 (can also be spontaneous).
- D-Methionine [extracellular space] ⇌ D-Methionine [periplasm]. D-methionine transport via diffusion (extracellular to periplasm), encoded by k141_128_25 or k141_177_68 or k141_23_21 or k141_269_20 or k141_296_1.
- L-Methionine Sulfoxide [extracellular space] ⇌ L-Methionine Sulfoxide [periplasm]. L-methionine S-oxide diffusion (extracellular), encoded by k141_128_25 or k141_177_68 or k141_23_21 or k141_269_20 or k141_296_1.
- L-methionine-R-sulfoxide [extracellular space] ⇌ L-methionine-R-sulfoxide [periplasm]. L-methionine R-oxide diffusion (extracellular), encoded by k141_128_25 or k141_177_68 or k141_23_21 or k141_269_20 or k141_296_1.
- L-Methionine [extracellular space] ⇌ L-Methionine [periplasm]. L-methionine transport via diffusion (extracellular to periplasm), encoded by k141_128_25 or k141_177_68 or k141_23_21 or k141_269_20 or k141_296_1.
- Magnesium [extracellular space] ⇌ Magnesium [periplasm]. Magnesium (Mg+2) transport via diffusion (extracellular to periplasm), encoded by k141_128_25 or k141_177_68 or k141_23_21 or k141_269_20 or k141_296_1.
- S-Methyl-L-methionine [extracellular space] ⇌ S-Methyl-L-methionine [periplasm]. S-methyl-L-methionine transport via diffusion (extracellular to periplasm), encoded by k141_128_25 or k141_177_68 or k141_23_21 or k141_269_20 or k141_296_1.
- D-Mannitol [extracellular space] ⇌ D-Mannitol [periplasm]. Mannitol transport via diffusion (extracellular to periplasm), encoded by k141_128_25 or k141_177_68 or k141_23_21 or k141_269_20 or k141_296_1.
- Manganese [extracellular space] ⇌ Manganese [periplasm]. Manganese (Mn+2) transport via diffusion (extracellular to periplasm), encoded by k141_128_25 or k141_177_68 or k141_23_21 or k141_269_20 or k141_296_1.
- Molybdate [extracellular space] ⇌ Molybdate [periplasm]. Molybdate transport via diffusion (extracellular to periplasm), encoded by k141_128_25 or k141_177_68 or k141_23_21 or k141_269_20 or k141_296_1.
- Methanesulfonate [extracellular space] ⇌ Methanesulfonate [periplasm]. Methanesulfonate transport via diffusion (extracellular to periplasm), encoded by k141_128_25 or k141_177_68 or k141_23_21 or k141_269_20 or k141_296_1.
- Nitrous oxide [extracellular space] ⇌ Nitrous oxide [periplasm]. Nitrious oxide transport via diffusion (extracellular to periplasm), encoded by k141_128_25 or k141_177_68 or k141_23_21 or k141_269_20 or k141_296_1.
- Nicotinate [extracellular space] ⇌ Nicotinate [periplasm]. Nicotinic acid transport via diffusion (extracellular to periplasm), encoded by k141_128_25 or k141_177_68 or k141_23_21 or k141_269_20 or k141_296_1.
- Sodium [extracellular space] ⇌ Sodium [periplasm]. Sodium transport via diffusion (extracellular to periplasm), encoded by k141_128_25 or k141_177_68 or k141_23_21 or k141_269_20 or k141_296_1.
- Ammonium [extracellular space] ⇌ Ammonium [periplasm]. Ammonia transport via diffusion (extracellular to periplasm), encoded by k141_128_25 or k141_177_68 or k141_23_21 or k141_269_20 or k141_296_1 (can also be spontaneous).
- Nickel [extracellular space] ⇌ Nickel [periplasm]. Nickel transport via diffusion (extracellular to periplasm), encoded by k141_128_25 or k141_177_68 or k141_23_21 or k141_269_20 or k141_296_1.
- NMN [extracellular space] ⇌ NMN [periplasm]. NMN transport via diffusion (extracellular to periplasm), encoded by k141_128_25 or k141_177_68 or k141_23_21 or k141_269_20 or k141_296_1.
- Nitrite [extracellular space] ⇌ Nitrite [periplasm]. Nitrite transport via diffusion (extracellular to periplasm), encoded by k141_128_25 or k141_177_68 or k141_23_21 or k141_269_20 or k141_296_1.
- Nitrate [extracellular space] ⇌ Nitrate [periplasm]. Nitrate transport via diffusion (extracellular to periplasm), encoded by k141_128_25 or k141_177_68 or k141_23_21 or k141_269_20 or k141_296_1.
- Nitric oxide [extracellular space] ⇌ Nitric oxide [periplasm]. Nitric oxide transport via diffusion (extracellular to periplasm), encoded by k141_128_25 or k141_177_68 or k141_23_21 or k141_269_20 or k141_296_1.
- Superoxide anion [extracellular space] ⇌ Superoxide anion [periplasm]. Superoxide anion transport via diffusion (extracellular to periplasm), encoded by k141_128_25 or k141_177_68 or k141_23_21 or k141_269_20 or k141_296_1.
- O2 [extracellular space] ⇌ O2 [periplasm]. Oxygen transport via diffusion (extracellular to periplasm), encoded by k141_128_25 or k141_177_68 or k141_23_21 or k141_269_20 or k141_296_1 (can also be spontaneous).
- Oxaloacetate [extracellular space] ⇌ Oxaloacetate [periplasm]. Oxaloacetate transport via diffusion extracellular to periplasm (EC 5.3.2.2), encoded by k141_128_25 or k141_23_21 or k141_269_20 or k141_296_1.
- Octanoate (n-C8:0) [extracellular space] ⇌ Octanoate (n-C8:0) [periplasm]. Octanoate transport via diffusion (extracellular to periplasm), encoded by k141_128_25 or k141_177_68 or k141_23_21 or k141_269_20 or k141_296_1.
- Ornithine [extracellular space] ⇌ Ornithine [periplasm]. Ornithine transport via diffusion (extracellular to periplasm), encoded by k141_128_25 or k141_177_68 or k141_23_21 or k141_269_20 or k141_296_1.
- Orotate [extracellular space] ⇌ Orotate [periplasm]. Orotate transport via diffusion (extracellular to periplasm), encoded by k141_128_25 or k141_177_68 or k141_23_21 or k141_269_20 or k141_296_1.
- Phenylacetaldehyde [extracellular space] ⇌ Phenylacetaldehyde [periplasm]. Phenethylacetaldehyde transport via diffusion (extracellular to periplasm), encoded by k141_128_25 or k141_177_68 or k141_23_21 or k141_269_20 or k141_296_1.
- Phenethylamine [extracellular space] ⇌ Phenethylamine [periplasm]. Phenethylamine transport via diffusion (extracellular to periplasm), encoded by k141_128_25 or k141_177_68 or k141_23_21 or k141_269_20 or k141_296_1.
- Phosphoenolpyruvate [extracellular space] ⇌ Phosphoenolpyruvate [periplasm]. Phosphoenolpyruvate transport via diffusion extracellular to periplasm, encoded by k141_128_25 or k141_23_21 or k141_269_20 or k141_296_1.
- L-Phenylalanine [extracellular space] ⇌ L-Phenylalanine [periplasm]. L-phenylalanine transport via diffusion (extracellular to periplasm), encoded by k141_128_25 or k141_177_68 or k141_23_21 or k141_269_20 or k141_296_1.
- Phosphate [extracellular space] ⇌ Phosphate [periplasm]. Phosphate transport via diffusion (extracellular to periplasm), encoded by k141_128_25 or k141_177_68 or k141_23_21 or k141_269_20 or k141_296_1.
- (R)-Pantothenate [extracellular space] ⇌ (R)-Pantothenate [periplasm]. Pantothenate transport via diffusion (extracellular to periplasm), encoded by k141_128_25 or k141_177_68 or k141_23_21 or k141_269_20 or k141_296_1.
- Propanal [extracellular space] ⇌ Propanal [periplasm]. Propanal transport via diffusion (extracellular to periplasm), encoded by k141_128_25 or k141_177_68 or k141_23_21 or k141_269_20 or k141_296_1.
- Propionate (n-C3:0) [extracellular space] ⇌ Propionate (n-C3:0) [periplasm]. Propionate transport via diffusion, encoded by k141_128_25 or k141_177_68 or k141_23_21 or k141_269_20 or k141_296_1.
- Phenylpropanoate [extracellular space] ⇌ Phenylpropanoate [periplasm]. 3-phenylpropionate transport via diffusion (extracellular to periplasm), encoded by k141_128_25 or k141_177_68 or k141_23_21 or k141_269_20 or k141_296_1.
- Phosphonate [extracellular space] ⇌ Phosphonate [periplasm]. Phosphonate transport via diffusion (extracellular to periplasm), encoded by k141_128_25 or k141_177_68 or k141_23_21 or k141_269_20 or k141_296_1.
- L-Prolinylglycine [extracellular space] ⇌ L-Prolinylglycine [periplasm]. L-Prolinylglycine transport via diffusion (extracellular to periplasm), encoded by k141_128_25 or k141_177_68 or k141_23_21 or k141_269_20 or k141_296_1.
- L-Proline [extracellular space] ⇌ L-Proline [periplasm]. L-proline transport via diffusion (extracellular to periplasm), encoded by k141_128_25 or k141_177_68 or k141_23_21 or k141_269_20 or k141_296_1.
- O-Phospho-L-serine [extracellular space] ⇌ O-Phospho-L-serine [periplasm]. Phospho-L-serine transport via diffusion (extracellular to periplasm), encoded by k141_128_25 or k141_177_68 or k141_23_21 or k141_269_20 or k141_296_1.
- Pseudouridine [extracellular space] ⇌ Pseudouridine [periplasm]. Pseudouridine transport via diffusion (extracellular to periplasm), encoded by k141_128_25 or k141_23_21 or k141_269_20 or k141_296_1.
- Putrescine [extracellular space] ⇌ Putrescine [periplasm]. Putrescine transport via diffusion (extracellular to periplasm), encoded by k141_128_25 or k141_177_68 or k141_23_21 or k141_269_20 or k141_296_1.
- Pyridoxamine [extracellular space] ⇌ Pyridoxamine [periplasm]. Pyridoxamine transport via diffusion (extracellular), encoded by k141_128_25 or k141_23_21 or k141_269_20 or k141_296_1.
- Pyridoxine [extracellular space] ⇌ Pyridoxine [periplasm]. Pyridoxine transport via diffusion (extracellular), encoded by k141_128_25 or k141_23_21 or k141_269_20 or k141_296_1.
- Pyridoxal [extracellular space] ⇌ Pyridoxal [periplasm]. Pyridoxal transport via diffusion (extracellular), encoded by k141_128_25 or k141_23_21 or k141_269_20 or k141_296_1.
- Pyruvate [extracellular space] ⇌ Pyruvate [periplasm]. Pyruvate transport via diffusion (extracellular to periplasm), encoded by k141_128_25 or k141_177_68 or k141_23_21 or k141_269_20 or k141_296_1.
- Quinate [extracellular space] ⇌ Quinate [periplasm]. Quinate transport via diffusion (extracellular to periplasm), encoded by k141_128_25 or k141_23_21 or k141_269_20 or k141_296_1.
- Alpha-D-Ribose 5-phosphate [extracellular space] ⇌ Alpha-D-Ribose 5-phosphate [periplasm]. Ribose 5-phosphate transport via diffusion (extracellular to periplasm), encoded by k141_128_25 or k141_177_68 or k141_23_21 or k141_269_20 or k141_296_1.
- Raffinose [extracellular space] ⇌ Raffinose [periplasm]. Raffinose transport transport via diffusion extracellular to periplasm, encoded by k141_128_25 or k141_23_21 or k141_269_20 or k141_296_1.
- D-Ribose [extracellular space] ⇌ D-Ribose [periplasm]. Ribose transport via diffusion (extracellular to periplasm), encoded by k141_128_25 or k141_177_68 or k141_23_21 or k141_269_20 or k141_296_1.
- L-Rhamnose [extracellular space] ⇌ L-Rhamnose [periplasm]. L-rhamnose transport via diffusion (extracellular to periplasm), encoded by k141_128_25 or k141_177_68 or k141_23_21 or k141_269_20 or k141_296_1.
- D-Sorbitol [extracellular space] ⇌ D-Sorbitol [periplasm]. D-sorbitol transport via diffusion (extracellular to periplasm), encoded by k141_128_25 or k141_177_68 or k141_23_21 or k141_269_20 or k141_296_1.
- Selenate [extracellular space] ⇌ Selenate [periplasm]. Selenate transport via diffusion (extracellular to periplasm), encoded by k141_128_25 or k141_23_21 or k141_269_20 or k141_296_1.
- L-Serine [extracellular space] ⇌ L-Serine [periplasm]. L-serine transport via diffusion (extracellular to periplasm), encoded by k141_128_25 or k141_177_68 or k141_23_21 or k141_269_20 or k141_296_1.
- Shikimate [extracellular space] ⇌ Shikimate [periplasm]. Shikimate transport via diffusion (extracellular to periplasm), encoded by k141_128_25 or k141_177_68 or k141_23_21 or k141_269_20 or k141_296_1.
- Selenite [extracellular space] ⇌ Selenite [periplasm]. Selenite transport via diffusion (extracellular to periplasm), encoded by k141_128_25 or k141_23_21 or k141_269_20 or k141_296_1.
- Sulfite [extracellular space] ⇌ Sulfite [periplasm]. Sulfite transport via diffusion (extracellular to periplasm), encoded by k141_128_25 or k141_177_68 or k141_23_21 or k141_269_20 or k141_296_1.
- Sulfate [extracellular space] ⇌ Sulfate [periplasm]. Sulfate transport via diffusion (extracellular to periplasm), encoded by k141_128_25 or k141_177_68 or k141_23_21 or k141_269_20 or k141_296_1.
- Spermidine [extracellular space] ⇌ Spermidine [periplasm]. Spermidine transport via diffusion (extracellular to periplasm), encoded by k141_128_25 or k141_177_68 or k141_23_21 or k141_269_20 or k141_296_1.
- Succinate [extracellular space] ⇌ Succinate [periplasm]. Succinate transport via diffusion (extracellular to periplasm), encoded by k141_128_25 or k141_177_68 or k141_23_21 or k141_269_20 or k141_296_1.
- Sucrose [extracellular space] ⇌ Sucrose [periplasm]. Sucrose transport transport via diffusion (extracellular to periplasm), encoded by k141_128_25 or k141_23_21 or k141_269_20 or k141_296_1.
- Sucrose [periplasm] → Sucrose [cytosol]. Sucrose transport via permease, encoded by k141_268_2.
- Sulfoacetate [extracellular space] ⇌ Sulfoacetate [periplasm]. Sulfoaceate transport via diffusion (extracellular to periplasm), encoded by k141_128_25 or k141_177_68 or k141_23_21 or k141_269_20 or k141_296_1.
- D-Tagatose [extracellular space] ⇌ D-Tagatose [periplasm]. D Tagatose transport via diffusion extracellular to periplasm, encoded by k141_128_25 or k141_23_21 or k141_269_20 or k141_296_1.
- D-tartrate [extracellular space] ⇌ D-tartrate [periplasm]. D-tartrate transport via diffusion (extracellular to periplasm), encoded by k141_128_25 or k141_23_21 or k141_269_20 or k141_296_1.
- L-tartrate [extracellular space] ⇌ L-tartrate [periplasm]. Tartrate transport via diffusion (extracellular to periplasm), encoded by k141_128_25 or k141_177_68 or k141_23_21 or k141_269_20 or k141_296_1.
- Taurine [extracellular space] ⇌ Taurine [periplasm]. Taurine transport via diffusion (extracellular to periplasm), encoded by k141_128_25 or k141_177_68 or k141_23_21 or k141_269_20 or k141_296_1.
- Thiocyanate [extracellular space] ⇌ Thiocyanate [periplasm]. Thiocyanate transport via diffusion (extracellular to periplasm), encoded by k141_128_25 or k141_177_68 or k141_23_21 or k141_269_20 or k141_296_1.
- Tetrathionate [extracellular space] ⇌ Tetrathionate [periplasm]. Tetrathionate transport via diffusion extracellular to periplasm, encoded by k141_128_25 or k141_23_21 or k141_269_20 or k141_296_1.
- Thymidine [extracellular space] ⇌ Thymidine [periplasm]. Thymidine transport via diffusion (extracellular to periplasm), encoded by k141_128_25 or k141_177_68 or k141_23_21 or k141_269_20 or k141_296_1.
- Thiamin [extracellular space] ⇌ Thiamin [periplasm]. Thiamine transport via diffusion (extracellular to periplasm), encoded by k141_128_25 or k141_177_68 or k141_23_21 or k141_269_20 or k141_296_1.
- L-Threonine O-3-phosphate [extracellular space] ⇌ L-Threonine O-3-phosphate [periplasm]. Phospho-L-threonine transport via diffusion (extracellular to periplasm), encoded by k141_128_25 or k141_177_68 or k141_23_21 or k141_269_20 or k141_296_1.
- L-Threonine [extracellular space] ⇌ L-Threonine [periplasm]. L-threonine transport via diffusion (extracellular to periplasm), encoded by k141_128_25 or k141_177_68 or k141_23_21 or k141_269_20 or k141_296_1.
- Thymine [extracellular space] ⇌ Thymine [periplasm]. Thymine transport via diffusion (extracellular to periplasm), encoded by k141_128_25 or k141_177_68 or k141_23_21 or k141_269_20 or k141_296_1.
- Trimethylamine N-oxide [extracellular space] ⇌ Trimethylamine N-oxide [periplasm]. Trimethylamine N-oxide transport via diffusion (extracellular to periplasm), encoded by k141_128_25 or k141_177_68 or k141_23_21 or k141_269_20 or k141_296_1.
- Trimethylamine [extracellular space] ⇌ Trimethylamine [periplasm]. Trimethylamine transport via diffusion (extracellular to periplasm), encoded by k141_128_25 or k141_177_68 or k141_23_21 or k141_269_20 or k141_296_1.
- Trehalose [extracellular space] ⇌ Trehalose [periplasm]. Trehalose transport via diffusion (extracellular to periplasm), encoded by k141_128_25 or k141_177_68 or k141_23_21 or k141_269_20 or k141_296_1.
- L-Tryptophan [extracellular space] ⇌ L-Tryptophan [periplasm]. L-tryptophan transport via diffusion (extracellular to periplasm), encoded by k141_128_25 or k141_177_68 or k141_23_21 or k141_269_20 or k141_296_1.
- Thiosulfate [extracellular space] ⇌ Thiosulfate [periplasm]. Thiosulfate transport via diffusion (extracellular to periplasm), encoded by k141_128_25 or k141_177_68 or k141_23_21 or k141_269_20 or k141_296_1.
- Tetracycline [extracellular space] ⇌ Tetracycline [periplasm]. Tetracycline transport via diffusion (extracellular to periplasm), encoded by k141_128_25 or k141_23_21 or k141_269_20 or k141_296_1.
- Tyramine [extracellular space] ⇌ Tyramine [periplasm]. Tyramine transport via diffusion (extracellular to periplasm), encoded by k141_128_25 or k141_177_68 or k141_23_21 or k141_269_20 or k141_296_1.
- Phosphotyrosine [extracellular space] ⇌ Phosphotyrosine [periplasm]. Phopho-L-tyrosine transport via diffusion (extracellular to periplasm), encoded by k141_128_25 or k141_177_68 or k141_23_21 or k141_269_20 or k141_296_1.
- L-Tyrosine [extracellular space] ⇌ L-Tyrosine [periplasm]. L-tyrosine transport via diffusion (extracellular to periplasm), encoded by k141_128_25 or k141_177_68 or k141_23_21 or k141_269_20 or k141_296_1.
- UDP-N-acetyl-D-glucosamine [extracellular space] ⇌ UDP-N-acetyl-D-glucosamine [periplasm]. UDP-N-acetyl-D-glucosamine transport via diffusion (extracellular to periplasm), encoded by k141_128_25 or k141_177_68 or k141_23_21 or k141_269_20 or k141_296_1.
- UDP-N-acetyl-D-galactosamine [extracellular space] ⇌ UDP-N-acetyl-D-galactosamine [periplasm]. UDP-N-acetyl-D-galactosamine transport via diffusion (extracellular to periplasm), encoded by k141_128_25 or k141_177_68 or k141_23_21 or k141_269_20 or k141_296_1.
- UDPgalactose [extracellular space] ⇌ UDPgalactose [periplasm]. UDPgalactose transport via diffusion (extracellular to periplasm), encoded by k141_128_25 or k141_177_68 or k141_23_21 or k141_269_20 or k141_296_1.
- UDP-D-glucuronate [extracellular space] ⇌ UDP-D-glucuronate [periplasm]. UDP-D-glucuronate transport via diffusion (extracellular to periplasm), encoded by k141_128_25 or k141_177_68 or k141_23_21 or k141_269_20 or k141_296_1.
- UDPglucose [extracellular space] ⇌ UDPglucose [periplasm]. UDPglucose transport via diffusion (extracellular to periplasm), encoded by k141_128_25 or k141_177_68 or k141_23_21 or k141_269_20 or k141_296_1.
- UMP [extracellular space] ⇌ UMP [periplasm]. UMP transport via diffusion (extracellular to periplasm), encoded by k141_128_25 or k141_177_68 or k141_23_21 or k141_269_20 or k141_296_1.
- Urate [extracellular space] ⇌ Urate [periplasm]. Uric acid transport, encoded by k141_128_25 or k141_23_21 or k141_269_20 or k141_296_1.
- Uracil [extracellular space] ⇌ Uracil [periplasm]. Uracil transport via diffusion (extracellular to periplasm), encoded by k141_128_25 or k141_177_68 or k141_23_21 or k141_269_20 or k141_296_1.
- Urea [extracellular space] ⇌ Urea [periplasm]. Urea transport via diffusion (extracellular to periplasm), encoded by k141_128_25 or k141_177_68 or k141_23_21 or k141_269_20 or k141_296_1.
- L-Valine [extracellular space] ⇌ L-Valine [periplasm]. L-valine transport via diffusion (extracellular to periplasm), encoded by k141_128_25 or k141_177_68 or k141_23_21 or k141_269_20 or k141_296_1.
- Xanthine [extracellular space] ⇌ Xanthine [periplasm]. Xanthine transport via diffusion (extracellular to periplasm), encoded by k141_128_25 or k141_177_68 or k141_23_21 or k141_269_20 or k141_296_1.
- Xanthosine 5'-phosphate [extracellular space] ⇌ Xanthosine 5'-phosphate [periplasm]. XMP transport via diffusion (extracellular to periplasm), encoded by k141_128_25 or k141_177_68 or k141_23_21 or k141_269_20 or k141_296_1.
- Xanthosine [extracellular space] ⇌ Xanthosine [periplasm]. Xanthosine transport via diffusion (extracellular to periplasm), encoded by k141_128_25 or k141_177_68 or k141_23_21 or k141_269_20 or k141_296_1.
- L-Xylulose [extracellular space] ⇌ L-Xylulose [periplasm]. L-xylulose transport via diffusion (extracellular to periplasm), encoded by k141_128_25 or k141_177_68 or k141_23_21 or k141_269_20 or k141_296_1.
- D-Xylose [extracellular space] ⇌ D-Xylose [periplasm]. D-xylose transport via diffusion (extracellular to periplasm), encoded by k141_128_25 or k141_177_68 or k141_23_21 or k141_269_20 or k141_296_1.
- Zinc [extracellular space] ⇌ Zinc [periplasm]. Zinc (Zn+2) transport via diffusion (extracellular to periplasm), encoded by k141_128_25 or k141_177_68 or k141_23_21 or k141_269_20 or k141_296_1.

Subsystem: Transport, Outer Membrane Porin